Teichoic acid biosynthesis in Clostridioides difficile 630
Subsystem of OptFlux repository model iMLTC806cdf, a genome-scale metabolic model of Clostridioides difficile 630. It holds 6 reactions.

reaction | equation | compartment | EC | gene rule | PMID
trans-hexaprenyltranstransferase | isopentenyl diphosphate + all-trans-hexaprenyl diphosphate -> all-trans-heptaprenyl diphosphate + diphosphate | cytosol | 2.5.1.30 | - | -
Lipoteichoic acid biosynthesis | D-alanine + L-1-phosphatidyl-glycerol + glycerophosphoglycoglycerolipid <-> lipoteichoic acid | cytosol | - | - | -
UDP-N-acetyl-D-glucosamine:undecaprenyl-phosphate N-acetyl-D-glucosamine phosphotransferase | UDP-alpha-N-acetyl-D-glucosamine + ditrans,octacis-undecaprenyl phosphate -> uridine-5'-phosphate + undecaprenyl-N-acetyl-alpha-D-glucosaminyl-pyrophosphate | cytosol | 2.7.8.33 | - | -
N-acetylglucosaminyldiphosphoundecaprenol N-acetyl-beta-D-mannosaminyltransferase | UDP-N-acetyl-D-mannosamine + undecaprenyl-N-acetyl-alpha-D-glucosaminyl-pyrophosphate -> UDP + N-acetyl-beta-D-mannosaminyl-1,4-N-acetyl-D-glucosaminyldiphosphoundecaprenol | cytosol | 2.4.1.187 | - | -
CDPglycerol:poly(glycerophosphate) glycerophosphotransferase | CDP-glycerol + N-acetyl-beta-D-mannosaminyl-1,4-N-acetyl-D-glucosaminyldiphosphoundecaprenol -> CMP + teichoic acid | cytosol | 2.7.8.- | - | -
lysyltransferase | L-1-phosphatidyl-glycerol + L-lysine <-> H2O + 3-phosphatidyl-1'-(3'-O-L-lysyl)glycerol | cytosol | 2.3.2.3 | - | -